One subsystem of Achromobacter xylosoxidans GCA_001299235.1 (cristalzucsd/Achromobacter_xylosoxidans), a genome-scale metabolic model of Achromobacter xylosoxidans: 78 reactions and 52 genes.
The model file names no subsystems; reactions are grouped by the subsystem or pathway that their identifiers have in BiGG, VMH, KEGG or MetaCyc, so a group may be only a fragment of its pathway.

1. Hydrogen sulfide oxidation
   2 O2 + Hydrogen sulfide -> 2 H+ + Sulfate  (cytoplasm)

2. O2 transport via diffusion (periplasm)
   O2 [periplasm] <-> O2 [cytoplasm]
   Genes: none (spontaneous)

3. Enterochelin transport (secretion periplasm)
   H+ [periplasm] + Enterochelin [periplasm] -> H+ [cytoplasm] + Enterochelin [extracellular]
   Genes: G_CUJ72221__46__1 [CUJ72221.1]

4. Enterobactin Fe(III) binding (spontaneous)
   Iron (Fe3+) + Enterochelin -> Fe-enterobactin  (extracellular)
   Genes: none (spontaneous)

5. Cyanide sulfurtransferase (periplasmic), EC 2.8.1.1
   Hydrogen cyanide + Thiosulfate -> Thiocyanate + H+ + Sulfite  (periplasm)
   Genes: G_CUJ74842__46__1 [CUJ74842.1]

6. NO transport (diffusion)
   Nitric oxide [periplasm] <-> Nitric oxide [cytoplasm]
   Genes: none (spontaneous)

7. Nitrious oxide transport (diffusion)
   Nitrous oxide [periplasm] <-> Nitrous oxide [cytoplasm]
   Genes: none (spontaneous)

8. Ferrichrome Fe(III)-loading reaction (spontaneous)
   Ferrichrome minus Fe(III) + Iron (Fe3+) -> Ferrichrome  (extracellular)
   Genes: none (spontaneous)

9. Aerobactin Fe-loading reaction (spontaneous)
   Aerobactin minus Fe3 + Iron (Fe3+) -> Aerobactin  (extracellular)
   Genes: none (spontaneous)

10. Ferroxamine Fe3-loading reaction (spontaneous)
   Iron (Fe3+) + Ferroxamine minus Fe(3) -> Generic ferrioxamine-Fe-III  (extracellular)
   Genes: none (spontaneous)

11. Fe(III) hydroxamate Fe-loading reaction (spontaneaous)
   Iron (Fe3+) + Fe(III)hydoxamate, unloaded -> Fe(III)hydroxamate  (extracellular)
   Genes: none (spontaneous)

12. Coprogen Fe-loading reaction (spontaneaous)
   Coprogen unloaded (no Fe(III)) + Iron (Fe3+) -> Coprogen  (extracellular)
   Genes: none (spontaneous)

13. Sodium proton antiporter (H:NA is 2) (periplasm)
   2 H+ [periplasm] + Sodium [cytoplasm] -> 2 H+ [cytoplasm] + Sodium [periplasm]
   Genes: G_CUJ17827__46__1 [CUJ17827.1]

14. Ammonia reversible transport (periplasm)
   Ammonium [periplasm] <-> Ammonium [cytoplasm]
   Genes: G_CUJ40848__46__1 [CUJ40848.1]

15. Nitrate transport in via nitrite antiport (periplasm)
   Nitrate [periplasm] + Nitrite [cytoplasm] -> Nitrite [periplasm] + Nitrate [cytoplasm]
   Genes: G_CUI58922__46__1 [CUI58922.1] or G_CUI58947__46__1 [CUI58947.1]

16. Tungstate transport via ABC system (periplasm), EC 3.6.3.55
   ATP [cytoplasm] + Tungstate [periplasm] + H2O [cytoplasm] -> H+ [cytoplasm] + ADP [cytoplasm] + Phosphate [cytoplasm] + Tungstate [cytoplasm]
   Genes: G_CUJ70228__46__1 [CUJ70228.1] and G_CUJ70240__46__1 [CUJ70240.1] and G_CUJ70251__46__1 [CUJ70251.1]

17. Molybdate transport via ABC system (periplasm), EC 3.6.3.29
   ATP [cytoplasm] + Molybdate [periplasm] + H2O [cytoplasm] -> H+ [cytoplasm] + ADP [cytoplasm] + Phosphate [cytoplasm] + Molybdate [cytoplasm]
   Genes: G_CUJ70228__46__1 [CUJ70228.1] and G_CUJ70240__46__1 [CUJ70240.1] and G_CUJ70251__46__1 [CUJ70251.1]

18. Magnesium (Mg+2) ABC transporter (ubtake, periplasm), EC 3.6.3.2
   ATP [cytoplasm] + Magnesium [periplasm] + H2O [cytoplasm] -> H+ [cytoplasm] + Magnesium [cytoplasm] + ADP [cytoplasm] + Phosphate [cytoplasm]
   Genes: G_CUJ28094__46__1 [CUJ28094.1]

19. Magnesium (Mg+2) transport in/out via proton antiport (periplasm)
   2 H+ [cytoplasm] + Magnesium [periplasm] <-> 2 H+ [periplasm] + Magnesium [cytoplasm]

20. SO2 transport via diffusion (periplasm)
   Sulfur dioxide [periplasm] <-> Sulfur dioxide [cytoplasm]
   Genes: none (spontaneous)

21. Sulfate transport in via proton symport (periplasm to cytoplasm)
   H+ [periplasm] + Sulfate [periplasm] -> H+ [cytoplasm] + Sulfate [cytoplasm]

22. Calcium / sodium antiporter (1:1)
   Sodium [periplasm] + Calcium [cytoplasm] <-> Calcium [periplasm] + Sodium [cytoplasm]

23. Magnesium (+2) transport in via diffusion
   Magnesium [periplasm] -> Magnesium [cytoplasm]
   Genes: G_CUJ32553__46__1 [CUJ32553.1]

24. Chloride transport out via proton antiport (2:1) (periplasm)
   H+ [cytoplasm] + 2 Chloride [periplasm] -> H+ [periplasm] + 2 Chloride [cytoplasm]
   Genes: G_CUJ12327__46__1 [CUJ12327.1]

25. Dicitrate Fe(III) binding (spontaneous)
   2 Citrate + Iron (Fe3+) -> Fe(III)dicitrate  (extracellular)
   Genes: none (spontaneous)

26. Selenatenate transport via ABC system (periplasm)
   ATP [cytoplasm] + Selenate [periplasm] + H2O [cytoplasm] -> H+ [cytoplasm] + ADP [cytoplasm] + Phosphate [cytoplasm] + Selenate [cytoplasm]
   Genes: G_CUI61710__46__1 [CUI61710.1] or G_CUI61736__46__1 [CUI61736.1]

27. Phosphate reversible transport via symport (periplasm)
   H+ [periplasm] + Phosphate [periplasm] -> H+ [cytoplasm] + Phosphate [cytoplasm]
   Genes: G_CUI95612__46__1 [CUI95612.1]

28. Chloride ion transport in via diffusion (periplasm)
   Chloride [periplasm] -> Chloride [cytoplasm]
   Genes: G_CUJ12327__46__1 [CUJ12327.1]

29. Phosphate export via facillated diffusion (periplasm)
   Phosphate [cytoplasm] -> Phosphate [periplasm]
   Genes: G_CUJ74884__46__1 [CUJ74884.1]

30. Thiosulfate transport via ABC system (periplasm), EC 3.6.3.25
   ATP [cytoplasm] + H2O [cytoplasm] + Thiosulfate [periplasm] -> H+ [cytoplasm] + ADP [cytoplasm] + Phosphate [cytoplasm] + Thiosulfate [cytoplasm]
   Genes: G_CUJ50046__46__1 [CUJ50046.1]

31. Sulfate transport via ABC system (periplasm), EC 3.6.3.25
   ATP [cytoplasm] + H2O [cytoplasm] + Sulfate [periplasm] -> H+ [cytoplasm] + ADP [cytoplasm] + Phosphate [cytoplasm] + Sulfate [cytoplasm]
   Genes: G_CUJ50046__46__1 [CUJ50046.1]

32. Aminoalkylphosphonate N-acetyltransferase
   Acetyl-CoA + Aminomethylphosphonate -> 2-N-acetamidomethylphosphonate + CoA  (cytoplasm)
   Genes: G_CUI72822__46__1 [CUI72822.1]

33. Ferric-dicitrate transport via ABC system (periplasm)
   ATP [cytoplasm] + H2O [cytoplasm] + Fe(III)hydroxamate [periplasm] -> H+ [cytoplasm] + ADP [cytoplasm] + Phosphate [cytoplasm] + Fe(III)hydroxamate [cytoplasm]
   Genes: G_CUI92286__46__1 [CUI92286.1] and G_CUI60863__46__1 [CUI60863.1]

34. Iron transport from ferric-dicitrate via ABC system (periplasm)
   ATP [cytoplasm] + H2O [cytoplasm] + Fe(III)dicitrate [periplasm] -> H+ [cytoplasm] + ADP [cytoplasm] + Phosphate [cytoplasm] + Iron (Fe3+) [cytoplasm] + 2 Citrate [cytoplasm]
   Genes: G_CUI60863__46__1 [CUI60863.1] and G_CUI92286__46__1 [CUI92286.1]

35. Copper (Cu +1) ABC transporter (periplasm), EC 3.6.3.54
   ATP [cytoplasm] + H2O [cytoplasm] + Cu+ [cytoplasm] -> H+ [cytoplasm] + ADP [cytoplasm] + Phosphate [cytoplasm] + Cu+ [periplasm]
   Genes: G_CUI70026__46__1 [CUI70026.1]

36. Mercury (Hg+2) ABC transporter (periplasm)
   Mercury charged 2 [cytoplasm] + ATP [cytoplasm] + H2O [cytoplasm] -> H+ [cytoplasm] + ADP [cytoplasm] + Phosphate [cytoplasm] + Mercury charged 2 [periplasm]
   Genes: G_CUI70026__46__1 [CUI70026.1]

37. Calcium (Ca+2) transport out via proton antiport (periplasm)
   H+ [periplasm] + Calcium [cytoplasm] -> Calcium [periplasm] + H+ [cytoplasm]
   Genes: G_CUI29937__46__1 [CUI29937.1]

38. Sodium transport out via proton antiport (cytoplasm to periplasm)
   H+ [periplasm] + Sodium [cytoplasm] -> H+ [cytoplasm] + Sodium [periplasm]
   Genes: G_CUI29937__46__1 [CUI29937.1]

39. Silver transport out via proton antiport
   H+ [extracellular] + Silver [cytoplasm] -> Silver [extracellular] + H+ [cytoplasm]
   Genes: G_CUJ16327__46__1 [CUJ16327.1] and G_CUJ05163__46__1 [CUJ05163.1] and G_CUJ75129__46__1 [CUJ75129.1]

40. Ferrichrome transport via ABC system (periplasm), EC 3.6.3.34
   ATP [cytoplasm] + Ferrichrome [periplasm] + H2O [cytoplasm] -> H+ [cytoplasm] + ADP [cytoplasm] + Phosphate [cytoplasm] + Ferrichrome [cytoplasm]
   Genes: G_CUI92286__46__1 [CUI92286.1] and G_CUI60863__46__1 [CUI60863.1] and G_CUI60888__46__1 [CUI60888.1]

41. Fe-enterobactin transport via ABC system (periplasm), EC 3.6.3.34
   ATP [cytoplasm] + H2O [cytoplasm] + Fe-enterobactin [periplasm] -> H+ [cytoplasm] + ADP [cytoplasm] + Phosphate [cytoplasm] + Fe-enterobactin [cytoplasm]
   Genes: (G_CUI92286__46__1 [CUI92286.1] and G_CUI60863__46__1 [CUI60863.1] and G_CUI60888__46__1 [CUI60888.1]) or G_CUI60911__46__1 [CUI60911.1]

42. Fe-enterobactin reduction via nadph
   NADPH + 2 Fe-enterobactin -> H+ + 2 Fe2+ + NADP+ + 2 Enterochelin  (cytoplasm)
   Genes: G_CUJ48333__46__1 [CUJ48333.1]

43. Iron (Fe+2) transport out via proton antiport (periplasm)
   H+ [periplasm] + Fe2+ [cytoplasm] -> Fe2+ [periplasm] + H+ [cytoplasm]
   Genes: G_CUI56047__46__1 [CUI56047.1]

44. Ferroxidase, EC 1.16.3.1
   4 Fe2+ + 4 H+ + O2 -> 2 H2O + 4 Iron (Fe3+)  (periplasm)
   Genes: G_CUJ08345__46__1 [CUJ08345.1]

45. Iron (III) transport via ABC system (periplasm to cytoplasm), EC 3.6.3.30
   ATP [cytoplasm] + H2O [cytoplasm] + Iron (Fe3+) [periplasm] -> H+ [cytoplasm] + ADP [cytoplasm] + Phosphate [cytoplasm] + Iron (Fe3+) [cytoplasm]

46. Iron (II) transport in via proton symport (periplasm)
   Fe2+ [periplasm] + H+ [periplasm] -> H+ [cytoplasm] + Fe2+ [cytoplasm]
   Genes: G_CUI40097__46__1 [CUI40097.1] or G_CUI62880__46__1 [CUI62880.1]

47. Iron (+2) transport in via permease (no H+)
   Fe2+ [periplasm] -> Fe2+ [cytoplasm]
   Genes: G_CUI82696__46__1 [CUI82696.1]

48. Mercury (Hg+2) transport out via proton antiport (periplasm)
   H+ [periplasm] + Mercury charged 2 [cytoplasm] -> H+ [cytoplasm] + Mercury charged 2 [periplasm]
   Genes: G_CUI56047__46__1 [CUI56047.1]

49. FMNH2-dependent monooxygenase, EC 1.14.14.5
   O2 + Isethionic acid + Reduced FMN -> H+ + Sulfite + H2O + FMN + Glycolaldehyde  (cytoplasm)
   Genes: G_CUJ64797__46__1 [CUJ64797.1]

50. FMNH2-dependent monooxygenase (ethanesulfonate)
   O2 + Reduced FMN + Ethanesulfonate -> H+ + Sulfite + H2O + FMN + Acetaldehyde  (cytoplasm)
   Genes: G_CUJ64797__46__1 [CUJ64797.1]

51. FMNH2-dependent monooxygenase (butanesulfonate), EC 1.14.14.5
   O2 + Butanesulfonate + Reduced FMN -> Butanal + H+ + Sulfite + H2O + FMN  (cytoplasm)
   Genes: G_CUJ64797__46__1 [CUJ64797.1]

52. FMNH2-dependent monooxygenase (sulfoacetate)
   O2 + Sulfoacetate + Reduced FMN -> H+ + Sulfite + Glyoxylate + H2O + FMN  (cytoplasm)
   Genes: G_CUJ64797__46__1 [CUJ64797.1]

53. FMNH2-dependent monooxygenase (methanesulfonate), EC 1.14.14.34, 1.14.14.5
   O2 + Reduced FMN + Methanesulfonate -> H+ + Formaldehyde + Sulfite + H2O + FMN  (cytoplasm)
   Genes: G_CUJ64797__46__1 [CUJ64797.1]

54. Ferric-dicitrate reductase via nadph
   2 Fe(III)dicitrate + NADPH -> H+ + 2 Fe2+ + NADP+ + 4 Citrate  (cytoplasm)
   Genes: G_CUJ48333__46__1 [CUJ48333.1]

55. Phosphate transport via ABC system (uptake, periplasm), EC 3.6.3.27
   ATP [cytoplasm] + H2O [cytoplasm] + Phosphate [periplasm] -> H+ [cytoplasm] + ADP [cytoplasm] + 2 Phosphate [cytoplasm]
   Genes: G_CUI98674__46__1 [CUI98674.1] and G_CUI98619__46__1 [CUI98619.1] and G_CUI98649__46__1 [CUI98649.1] and G_CUI98703__46__1 [CUI98703.1]

56. 23dhbsz3 Fe III transport via ABC system periplasm
   ATP [cytoplasm] + H2O [cytoplasm] + 2-3-dihydroxybenzoylserine trimer-Fe-III [periplasm] -> H+ [cytoplasm] + ADP [cytoplasm] + Phosphate [cytoplasm] + 2-3-dihydroxybenzoylserine trimer-Fe-III [cytoplasm]
   Genes: G_CUI92286__46__1 [CUI92286.1] and G_CUI60863__46__1 [CUI60863.1] and G_CUI60888__46__1 [CUI60888.1] and G_CUI60911__46__1 [CUI60911.1]

57. Fe(III)-(2,3-dihydroxybenzoylserine)3 reductase via NADPH
   NADPH + 2 2-3-dihydroxybenzoylserine trimer-Fe-III -> 3 H+ + 2 Fe2+ + NADP+ + 2 2-3-dihydroxybenzoylserine trimer  (cytoplasm)
   Genes: G_CUJ48333__46__1 [CUJ48333.1]

58. Potassium transport in via proton symport (periplasm)
   H+ [periplasm] + Potassium [periplasm] -> H+ [cytoplasm] + Potassium [cytoplasm]
   Genes: G_CUJ20377__46__1 [CUJ20377.1] or G_CUJ20359__46__1 [CUJ20359.1]

59. Potassium transport out via proton antiport (periplasm)
   H+ [periplasm] + Potassium [cytoplasm] -> H+ [cytoplasm] + Potassium [periplasm]
   Genes: G_CUI29937__46__1 [CUI29937.1] or G_CUJ60929__46__1 [CUJ60929.1]

60. Potassium ABC transporter (periplasm), EC 3.6.3.10, 3.6.3.12
   ATP [cytoplasm] + H2O [cytoplasm] + Potassium [periplasm] -> H+ [cytoplasm] + ADP [cytoplasm] + Phosphate [cytoplasm] + Potassium [cytoplasm]
   Genes: G_CUJ60246__46__1 [CUJ60246.1] and G_CUJ60263__46__1 [CUJ60263.1] and (G_CUJ60277__46__1 [CUJ60277.1] or G_CUJ60277__46__1 [CUJ60277.1])

61. Nickel transport via ABC system (uptake, periplasm), EC 3.6.3.24
   ATP [cytoplasm] + Nickel [periplasm] + H2O [cytoplasm] -> H+ [cytoplasm] + Nickel [cytoplasm] + ADP [cytoplasm] + Phosphate [cytoplasm]
   Genes: G_CUJ28094__46__1 [CUJ28094.1]

62. Nickle (Ni+2) transport out via proton antiport (periplasm)
   Nickel [cytoplasm] + H+ [periplasm] -> H+ [cytoplasm] + Nickel [periplasm]
   Genes: G_CUI56047__46__1 [CUI56047.1] or G_CUJ50689__46__1 [CUJ50689.1]

63. Nickel (+2) transport in via permease (no H+)
   Nickel [periplasm] -> Nickel [cytoplasm]
   Genes: G_CUI27646__46__1 [CUI27646.1]

64. Nickle (Ni+2) ABC transporter (periplasm), EC 3.6.3.24
   Nickel [cytoplasm] + ATP [cytoplasm] + H2O [cytoplasm] -> H+ [cytoplasm] + ADP [cytoplasm] + Phosphate [cytoplasm] + Nickel [periplasm]
   Genes: G_CUI70026__46__1 [CUI70026.1]

65. Copper (Cu+2) ABC transporter (periplasm), EC 3.6.3.4
   ATP [cytoplasm] + Copper [cytoplasm] + H2O [cytoplasm] -> Copper [periplasm] + H+ [cytoplasm] + ADP [cytoplasm] + Phosphate [cytoplasm]
   Genes: G_CUI70026__46__1 [CUI70026.1] or G_CUJ57801__46__1 [CUJ57801.1] or G_CUI26353__46__1 [CUI26353.1] or G_CUJ70593__46__1 [CUJ70593.1]

66. Copper transport in via permease (no H+)
   Copper [periplasm] -> Copper [cytoplasm]
   Genes: G_CUI82696__46__1 [CUI82696.1]

67. Cadmium (Cd+2) ABC transporter (periplasm), EC 3.6.3.46, 3.6.3.3
   Cadmium [cytoplasm] + ATP [cytoplasm] + H2O [cytoplasm] -> H+ [cytoplasm] + Cadmium [periplasm] + ADP [cytoplasm] + Phosphate [cytoplasm]
   Genes: G_CUJ57801__46__1 [CUJ57801.1] or G_CUI70026__46__1 [CUI70026.1]

68. Cadmium (+2) transport in via permease (no H+)
   Cadmium [periplasm] -> Cadmium [cytoplasm]
   Genes: G_CUI82696__46__1 [CUI82696.1]

69. Cadmium (Cd+2) transport out via proton antiport (periplasm)
   Cadmium [cytoplasm] + H+ [periplasm] -> H+ [cytoplasm] + Cadmium [periplasm]
   Genes: G_CUJ50689__46__1 [CUJ50689.1]

70. Zinc transport in via permease (no H+)
   Zinc [periplasm] -> Zinc [cytoplasm]
   Genes: G_CUI82696__46__1 [CUI82696.1]

71. Zinc (Zn+2) transport out via proton antiport (periplasm)
   H+ [periplasm] + Zinc [cytoplasm] -> H+ [cytoplasm] + Zinc [periplasm]
   Genes: G_CUJ50689__46__1 [CUJ50689.1]

72. Zinc (Zn+2) transport via ABC system (periplasm), EC 3.6.3.5
   Zinc [periplasm] + ATP [cytoplasm] + H2O [cytoplasm] -> H+ [cytoplasm] + ADP [cytoplasm] + Phosphate [cytoplasm] + Zinc [cytoplasm]
   Genes: G_CUJ16510__46__1 [CUJ16510.1] and G_CUJ16530__46__1 [CUJ16530.1] and G_CUJ16491__46__1 [CUJ16491.1]

73. Zinc (Zn+2) ABC transporter, efflux (periplasm), EC 3.6.3.5
   Zinc [cytoplasm] + ATP [cytoplasm] + H2O [cytoplasm] -> H+ [cytoplasm] + ADP [cytoplasm] + Phosphate [cytoplasm] + Zinc [periplasm]
   Genes: G_CUI70026__46__1 [CUI70026.1]

74. Cobalt transport in via permease (no H+)
   Co2+ [periplasm] -> Co2+ [cytoplasm]
   Genes: G_CUI27646__46__1 [CUI27646.1]

75. Cobalt (Co+2) transport out via proton antiport (periplasm)
   H+ [periplasm] + Co2+ [cytoplasm] -> H+ [cytoplasm] + Co2+ [periplasm]
   Genes: G_CUJ50689__46__1 [CUJ50689.1]

76. Cobalt (Co+2) ABC transporter (periplasm)
   ATP [cytoplasm] + Co2+ [cytoplasm] + H2O [cytoplasm] -> H+ [cytoplasm] + ADP [cytoplasm] + Phosphate [cytoplasm] + Co2+ [periplasm]
   Genes: G_CUI70026__46__1 [CUI70026.1]

77. Manganese transport in via permease (no H+)
   Manganese [periplasm] -> Manganese [cytoplasm]
   Genes: G_CUI82696__46__1 [CUI82696.1]

78. Manganese (Mn+2) transport out via proton antiport (periplasm)
   Manganese [cytoplasm] + H+ [periplasm] -> H+ [cytoplasm] + Manganese [periplasm]
   Genes: G_CUJ50689__46__1 [CUJ50689.1]

Subsystem: Inorganic Ion Transport and Metabolism